metaCyc (sthiele/pyasp): glycocholate metabolism (bacteria)
Organism: an organism or community that the file does not name
4 reactions.
The model file names no subsystems; reactions are grouped by the subsystem or pathway that their identifiers have in BiGG, VMH, KEGG or MetaCyc, so a group may be only a fragment of its pathway.

reaction | equation | compartment | EC | gene rule | PMID
Glycocholate amidohydrolase | glycocholate: C26H42NO6 + H2O: H2O <-> cholate: C24H39O5 + glycine: C2H5NO2 | CCO-CYTOSOL | - | - | -
3,7,12-trioxo-5beta-cholanate dehydrogenase | cholate: C24H39O5 + NAD+: C21H26N7O14P2 <-> 3-dehydrocholate: C24H37O5 + NADH: C21H27N7O14P2 + H+: H | CCO-CYTOSOL | - | - | -
3beta-hydroxysteroid dehydrogenase | 3-dehydrocholate: C24H37O5 + H+: H + NADH: C21H27N7O14P2 <-> isocholate: C24H39O5 + NAD+: C21H26N7O14P2 | CCO-CYTOSOL | - | - | -
7-epicholate dehydrogenase | 3alpha,12alpha-dihydroxy-7-oxo-5beta-cholanate: C24H37O5 + NADPH: C21H26N7O17P3 + H+: H <-> 7-epicholate: C24H39O5 + NADP+: C21H25N7O17P3 | CCO-CYTOSOL | - | - | -